One subsystem of Ochrobactrum_A_rhizosphaerae_MAG_02_testmultiplegenomes (TheMEMOLab/SalmonMicrobialGenomeAtlas_SMGA), a genome-scale metabolic model of an organism or community that the file does not name: 12 reactions and 10 genes.

- D-Fructose 1-phosphate <=> Dihydroxyacetone phosphate + D-Glyceraldehyde in the cytosol. D-Fructose 1-Phosphate D-Glyceraldehyde-3-Phosphate-Lyase (EC 4.1.2.13), encoded by Ochrobactrum_A_rhizosphaerae_MAG_02__testmultiplegenomes.RAST.CDS.2112.
- L-Rhamnulose 1-phosphate <=> Dihydroxyacetone phosphate + (S)-lactaldehyde in the cytosol. Rhamnulose-1-phosphate aldolase (EC 4.1.2.19), encoded by Ochrobactrum_A_rhizosphaerae_MAG_02__testmultiplegenomes.RAST.CDS.1762 and Ochrobactrum_A_rhizosphaerae_MAG_02__testmultiplegenomes.RAST.CDS.1762.
- GTP + H+ + D-Mannose 1-phosphate => GDP-alpha-D-mannose(2-) + Diphosphate in the cytosol. mannose-1-phosphate guanylyltransferase (EC 2.7.7.13), encoded by Ochrobactrum_A_rhizosphaerae_MAG_02__testmultiplegenomes.RAST.CDS.3667.
- GDP + H+ + D-Mannose 1-phosphate => GDP-alpha-D-mannose(2-) + phosphate in the cytosol. Mannose-1-Phosphate Guanylyltransferase (GDP) (EC 2.7.7.22), encoded by Ochrobactrum_A_rhizosphaerae_MAG_02__testmultiplegenomes.RAST.CDS.3667.
- D-Mannitol + NAD+ <=> D-Fructose + H+ + NADH in the cytosol. D-mannitol dehydrogenase, encoded by Ochrobactrum_A_rhizosphaerae_MAG_02__testmultiplegenomes.RAST.CDS.191.
- ATP + D-Fructose => ADP + D-Fructose 6-phosphate + H+ in the cytosol. Hexokinase (D-Fructose:ATP) (EC 2.7.1.1, 2.7.1.4), encoded by Ochrobactrum_A_rhizosphaerae_MAG_02__testmultiplegenomes.RAST.CDS.22.
- D-Mannose 6-phosphate <=> D-Fructose 6-phosphate in the cytosol. Mannose-6-Phosphate Isomerase (EC 5.3.1.8), encoded by Ochrobactrum_A_rhizosphaerae_MAG_02__testmultiplegenomes.RAST.CDS.3667.
- NAD+ + D-Sorbitol 6-phosphate <=> D-Fructose 6-phosphate + H+ + NADH in the cytosol. sorbitol-6-phosphate dehydrogenase (EC 1.1.1.140), encoded by Ochrobactrum_A_rhizosphaerae_MAG_02__testmultiplegenomes.RAST.CDS.2011.
- D-glucose <=> D-Fructose in the cytosol. xylose isomerase (EC 5.3.1.5), encoded by Ochrobactrum_A_rhizosphaerae_MAG_02__testmultiplegenomes.RAST.CDS.183.
- D-Mannose 1-phosphate <=> D-Mannose 6-phosphate in the cytosol. Phosphomannomutase (EC 5.4.2.8), encoded by Ochrobactrum_A_rhizosphaerae_MAG_02__testmultiplegenomes.RAST.CDS.3666.
- L-Rhamnose <=> L-Rhamnulose in the cytosol. L-rhamnose isomerase (EC 5.3.1.14), encoded by Ochrobactrum_A_rhizosphaerae_MAG_02__testmultiplegenomes.RAST.CDS.1763.
- NAD+ + D-glucitol => D-Fructose + H+ + NADH in the cytosol. D-Sorbitol Dehydrogenase (D-Fructose Producing) (EC 1.1.1.14, 1.1.1.15), encoded by Ochrobactrum_A_rhizosphaerae_MAG_02__testmultiplegenomes.RAST.CDS.2848.

Genes: Ochrobactrum_A_rhizosphaerae_MAG_02__testmultiplegenomes.RAST.CDS.2112, Ochrobactrum_A_rhizosphaerae_MAG_02__testmultiplegenomes.RAST.CDS.22, Ochrobactrum_A_rhizosphaerae_MAG_02__testmultiplegenomes.RAST.CDS.3667, Ochrobactrum_A_rhizosphaerae_MAG_02__testmultiplegenomes.RAST.CDS.191, Ochrobactrum_A_rhizosphaerae_MAG_02__testmultiplegenomes.RAST.CDS.3666, Ochrobactrum_A_rhizosphaerae_MAG_02__testmultiplegenomes.RAST.CDS.1763, Ochrobactrum_A_rhizosphaerae_MAG_02__testmultiplegenomes.RAST.CDS.1762, Ochrobactrum_A_rhizosphaerae_MAG_02__testmultiplegenomes.RAST.CDS.2848, Ochrobactrum_A_rhizosphaerae_MAG_02__testmultiplegenomes.RAST.CDS.2011, Ochrobactrum_A_rhizosphaerae_MAG_02__testmultiplegenomes.RAST.CDS.183

Subsystem: Fructose and mannose metabolism